# Cardiolipin Biosynthesis CL(14:0/15:0/18:1(9Z)/22:1(13Z)) (SMP0096477, PW097500)

Organism: Drosophila melanogaster
Category: Metabolic

## Description
Cardiolipin (CL) is an important component of the inner mitochondrial membrane where it constitutes about 20% of the total lipid composition. It is essential for the optimal function of numerous enzymes that are involved in mitochondrial energy metabolism (Wikipedia). Cardiolipin biosynthesis occurs mainly in the mitochondria, but there also exists an alternative synthesis route for CDP-diacylglycerol that takes place in the endoplasmic reticulum. This second route may supplement this pathway. All membrane-localized enzymes are coloured dark green in the image. First, dihydroxyacetone phosphate (or glycerone phosphate) from glycolysis is used by the cytosolic enzyme glycerol-3-phosphate dehydrogenase [NAD(+)] to synthesize sn-glycerol 3-phosphate. Second, the mitochondrial outer membrane enzyme glycerol-3-phosphate acyltransferase esterifies an acyl-group to the sn-1 position of sn-glycerol 3-phosphate to form 1-acyl-sn-glycerol 3-phosphate (lysophosphatidic acid or LPA). Third, the enzyme 1-acyl-sn-glycerol-3-phosphate acyltransferase converts LPA into phosphatidic acid (PA or 1,2-diacyl-sn-glycerol 3-phosphate) by esterifying an acyl-group to the sn-2 position of the glycerol backbone. PA is then transferred to the inner mitochondrial membrane to continue cardiolipin synthesis. Fourth, magnesium-dependent phosphatidate cytidylyltransferase catalyzes the conversion of PA into CDP-diacylglycerol. Fifth, CDP-diacylglycerol--glycerol-3-phosphate 3-phosphatidyltransferase synthesizes phosphatidylglycerophosphate (PGP). Sixth, phosphatidylglycerophosphatase and protein-tyrosine phosphatase dephosphorylates PGP to form phosphatidylglycerol (PG). Last, cardiolipin synthase catalyzes the synthesis of cardiolipin by transferring a phosphatidyl group from a second CDP-diacylglycerol to PG. It requires a divalent metal cation cofactor.

## Steps
1. NADH + Dihydroxyacetone phosphate + Hydrogen Ion => NAD + Glycerol 3-phosphate; enzyme: Glycerol-3-phosphate dehydrogenase [NAD(+)], cytoplasmic (Gpdh)
2. Tetradecanoyl-CoA + Glycerol 3-phosphate => Coenzyme A + LPA(14:0/0:0); enzyme: BcDNA.GH07066 (mino)
3. Pentadecanoyl-CoA + LPA(14:0/0:0) => Coenzyme A + PA(14:0/15:0); enzyme: 1-acyl-sn-glycerol-3-phosphate acyltransferase (Agpat1)
4. Transport: PA(14:0/15:0) [Mitochondrial Outer Membrane] => PA(14:0/15:0) [Mitochondrial Inner Membrane]
5. Cytidine triphosphate + PA(14:0/15:0) => CDP-DG(14:0/15:0) + Pyrophosphate; enzyme: Phosphatidate cytidylyltransferase (CdsA-RA); EC 2.7.7.41
6. CDP-DG(14:0/15:0) + Glycerol 3-phosphate => Cytidine monophosphate + PGP(14:0/15:0); enzyme: CDP-diacylglycerol--glycerol-3-phosphate 3-phosphatidyltransferase (PL D); EC 2.7.8.5
7. Water + PGP(14:0/15:0) => PG(14:0/15:0) + Phosphate; enzyme: Phosphatidylglycerophosphatase and protein-tyrosine phosphatase 1 (PTPMT1)
8. CDP-DG(18:1(9Z)/22:1(13Z)) + PG(14:0/15:0) => Cytidine monophosphate + CL(14:0/15:0/18:1(9Z)/22:1(13Z)); enzyme: Probable cardiolipin synthase (CMP-forming) (CLS)

## Linked pathways
Glycolysis via Dihydroxyacetone phosphate

## Proteins
Phosphatidate cytidylyltransferase (CdsA-RA, B6IDT4); BcDNA.GH07066 (mino, Q9Y137); 1-acyl-sn-glycerol-3-phosphate acyltransferase (Agpat1, Q9VYJ4); Glycerol-3-phosphate dehydrogenase [NAD(+)], cytoplasmic (Gpdh, Q9VML0); CDP-diacylglycerol--glycerol-3-phosphate 3-phosphatidyltransferase (PL D, Q9VE36); Phosphatidylglycerophosphatase and protein-tyrosine phosphatase 1 (PTPMT1, Q9VCI6); Probable cardiolipin synthase (CMP-forming) (CLS, Q9VBN4)

## Metabolites
CDP-DG(14:0/15:0); CDP-DG(18:1(9Z)/22:1(13Z)); CL(14:0/15:0/18:1(9Z)/22:1(13Z)); Coenzyme A; Cytidine monophosphate; Cytidine triphosphate; Dihydroxyacetone phosphate; Glycerol 3-phosphate; Hydrogen Ion; LPA(14:0/0:0); NAD; NADH; PA(14:0/15:0); PG(14:0/15:0); PGP(14:0/15:0); Pentadecanoyl-CoA; Phosphate; Pyrophosphate; Tetradecanoyl-CoA; Water

## References
PMID 21676256, PMID 22409430